Exchange and demand reactions in Escherichia coli str. K-12 substr. MG1655
Subsystem of ReBMPyr (HelgeMonsson/MasterThesis), a genome-scale metabolic model of Escherichia coli str. K-12 substr. MG1655. It holds 331 reactions.

Boundary reactions, extracellular space, leaves the system: (R)-Propane-1,2-diol; (S)-Propane-1,2-diol; 1,4-alpha-D-glucan; 1,5-Diaminopentane; 2',3'-Cyclic AMP; 2',3'-Cyclic CMP; 2',3'-Cyclic GMP; 2',3'-Cyclic UMP; 2,3-diaminopropionate; Meso-2,6-Diaminoheptanedioate; 2-Dehydro-3-deoxy-D-gluconate; 2 Deoxy D glucose; 3,4-Dihydroxyphenylacetaldehyde; 3 AMP; 3 CMP; Guanosine 3 phosphate; 3-hydroxycinnamic acid; 3-Hydroxypropanoate; 3-(3-hydroxy-phenyl)propionate; 3 UMP; 4-Aminobutanoate; 4-aminobenzoyl-glutamate; 4-Hydroxyphenylacetaldehyde; 5-Dehydro-D-gluconate; 5-Methylthio-D-ribose; L-alanine-D-glutamate-meso-2,6-diaminoheptanedioate-D-alanine; L-alanine-D-glutamate-meso-2,6-diaminoheptanedioate; L-alanine-D-glutamate; L-alanine-L-glutamate; Acetate; Acetoacetate; Acetaldehyde; N-Acetyl-D-galactosamine 1-phosphate; N-Acetyl-D-galactosamine; N-Acetyl-D-glucosamine 1-phosphate; N-Acetyl-D-glucosamine; N-Acetyl-D-mannosamine; N-Acetylmuramate; N-Acetylneuraminate; O-Acetyl-L-serine; Adenine; Adenosine; Adenosylcobalamin; Silver; Agmatine; 2-Oxoglutarate; Beta-Alanine; D-Alanine; L-Alanine; D-Alanyl-D-alanine; D-Allose; Allantoin; AMP; N-Acetyl-D-glucosamine(anhydrous)N-Acetylmuramic acid; L-Arabinose; Arbutin; Aerobactin minus Fe3; Aerobactin; L-Arginine; L-Ascorbate; L-Asparagine; Arsenite; L-Aspartate; Biotin; Butyrate (n-C4:0); Butanesulfonate; Cobinamide; Cob(I)alamin; Cadmium; Cellobiose; Cys Gly; Methane; Choline; N,N'-diacetylchitobiose; Citrate; Chloramphenicol; CMP; Coprogen; Coprogen unloaded (no Fe(III)); D-Carnitine; L-Carnitine; Cesium ion; Cytosine; Cu+; Hydrogen cyanide; Cyanate; D-Cysteine; L-Cysteine; Cytidine; Deoxyadenosine; DAMP; Decanoate (n-C10:0); DCMP; Deoxycytidine; Dodecanoate (n-C12:0); DGMP; Deoxyguanosine; Dihydroxyacetone; 2,3-Dihydroxypropane-1-sulfonate; DIMP C10H12N4O7P; Deoxyinosine; Dimethyl sulfide; Dimethyl sulfoxide; Dopamine; Doxorubicin; DTMP; DUMP; Deoxyuridine; D-Xylonate; (enterobacterial common antigen)x4 core oligosaccharide lipid A; Phosphoethanolamine KDO(2)-lipid (A); Enterochelin; Ethanolamine; Ethanesulfonate; Ethanol; D-Fructose 6-phosphate; Flavin adenine dinucleotide oxidized; Formaldehyde; Fe(III)dicitrate; Ferric 2,3-dihydroxybenzoylserine; Fe(III)hydroxamate; Fe(III)hydoxamate, unloaded; Ferrichrome; Ferrichrome minus Fe(III); Fe-enterobactin; Generic ferrioxamine-Fe-III; Ferroxamine minus Fe(3); FMN; Formate; D-Fructose; Fructoselysine; D-Fructuronate; L-Fucose; Fumarate; Fusidic acid; D-Glucose 1-phosphate; Sn-Glycero-3-phosphocholine; Sn-Glycero-3-phosphoethanolamine; Glycerophosphoglycerol; Sn-Glycero-3-phospho-1-inositol; Glycerophosphoserine; D-Glucose 6-phosphate; Alpha-D-Galactose 1-phosphate; Beta D-Galactose; D-Galactose; D-Galactarate; D-Galactonate; L-Galactonate; Galactitol; D-Galacturonate.

Boundary reactions, extracellular space, leaves the system: D-Glucosamine 6-phosphate; D-Glucosamine; Gamma-butyrobetaine; GDP; D-Glucose; D-Gluconate; D-Glucarate; D-Glucuronate 1-phosphate; D-Glucuronate; L-Glutamine; L-Glutamate; Glycine; D-Glyceraldehyde; Glycine betaine; Glycerol 2-phosphate; Glycerol 3-phosphate; (R)-Glycerate; Glycerol; Glycolate; GMP; Guanosine; Oxidized glutathione; Reduced glutathione; GTP; Guanine; Hydrogen; Hydrogen peroxide; Hydrogen sulfide; Hepta-acylated core oligosaccharide lipid A (E. coli); Hepta-acylated KDO(2)-lipid (A); Hexadecanoate (n-C16:0); Hexadecenoate (n-C16:1); Mercury charged 2; L-Histidine; L-Homoserine; Hexanoate (n-C6:0); Hypoxanthine; L-Idonate; L-Isoleucine; IMP; Indole; Myo-Inositol; Inosine; Isethionic acid; D-Lactate; L-Lactate; Lactose; L-Leucine; Lipoate; L-Lysine; L-Lyxose; D-Malate; L-Malate; Maltose; Maltohexaose; Maltopentaose; Maltotriose; Maltotetraose; D-Mannose 6-phosphate; D-Mannose; 2(alpha-D-Mannosyl)-D-glycerate; Melibiose; Methanol; Methylphosphonic acid; D-Methionine; L-Methionine; 1-O-methyl-Beta-D-glucuronate; L-methionine-R-sulfoxide; L-Methionine Sulfoxide; Minocycline; Myo-Inositol hexakisphosphate; S-Methyl-L-methionine; D-Mannitol; Methanesulfonate; (2R,4S)-2-methyl-2,3,3,4-tetrahydroxytetrahydrofuran; Nitrous oxide; Nicotinate; NMN; Nitrite; Nitrate; Nitric oxide; Novobiocin; Superoxide anion; Octadecanoate (n-C18:0); Octadecenoate (n-C18:1); Octanoate (n-C8:0); Ornithine; Orotate; Phenylacetaldehyde; Phenethylamine; L-Phenylalanine; Protoheme; (R)-Pantothenate; Propionate (n-C3:0); Propanal; Phenylpropanoate; Phosphonate; L-Proline; L-Prolinylglycine; Psicoselysine; O-Phospho-L-serine; Putrescine; Pyridoxamine; Pyridoxal; Pyridoxine; Quinate; Alpha-D-Ribose 5-phosphate; Rifampin; D-Ribose; L-Rhamnose; D-Sorbitol; D-Serine; L-Serine; Shikimate; Sulfur dioxide; Sulfite; Spermidine; Sulphoquinovose; Succinate; Sucrose; Sulfoacetate; D-tartrate; L-tartrate; Taurine; Thiocyanate; Thiamin; L-Threonine; L-Threonine O-3-phosphate; Thymine; Thymidine; Trimethylamine; Trimethylamine N-oxide; Trehalose; L-Tryptophan; Thiosulfate; Tetradecanoate (n-C14:0); Tetradecenoate (n-C14:1); Tetracycline; Tyramine; L-Tyrosine; Phosphotyrosine; UDP-N-acetyl-D-glucosamine; UDP-N-acetyl-D-galactosamine; UDPglucose; UDPgalactose; UDP-D-glucuronate; UMP; Uracil; Urate; Urea.

Boundary reactions, extracellular space, leaves the system: Uridine; L-Valine; Xanthine; Xanthosine 5'-phosphate; Xanthosine; D-Xylose; L-Xylulose.

Boundary reactions, extracellular space, both ways: Calcium; Chloride; CO2; Co2+; Copper; Fe2+; Fe3+; H2O; H+; Potassium; Magnesium; Manganese; Molybdate; Sodium; Ammonium; Nickel; O2; Phosphate; Pyruvate; Selenate; Selenite; Sulfate; Tungstate; Zinc.